One subsystem of bin1 (pavan-kumar-s/community_modelling), a genome-scale metabolic model of an organism or community that the file does not name: 21 reactions and 1 gene.

1. UDPglucuronate beta-D-glucuronosyltransferase(acceptor-unspecific), EC 2.4.1.17
   UDPglucuronate + Estrone <-> UDP + Estrone glucuronide  (cytosol)
   Genes: NODE_2_453202_454314

2. UDPglucuronate beta-D-glucuronosyltransferase(acceptor-unspecific), EC 2.4.1.17
   2 H+ + 2 UDPglucuronate + Bilirubin -> 2 UDP + Bilirubin-bisglucuronoside  (cytosol)
   Genes: NODE_2_453202_454314

3. UDPglucuronate beta-D-glucuronosyltransferase(acceptor-unspecific), EC 2.4.1.17
   UDPglucuronate + Androsterone <-> UDP + Androsterone glucuronide  (cytosol)
   Genes: NODE_2_453202_454314

4. 17beta-hydroxysteroid UDP-glucuronosyltransferase, EC 2.4.1.17
   UDPglucuronate + Testosterone <-> UDP + Testosterone glucuronide  (cytosol)
   Genes: NODE_2_453202_454314

5. rxn02078, EC 2.4.1.17
   H+ + UDPglucuronate + Tretin M -> UDP + Retinoyl glucuronide  (cytosol)
   Genes: NODE_2_453202_454314

6. UDPglucuronate beta-D-glucuronosyltransferase(acceptor-unspecific), EC 2.4.1.17
   UDPglucuronate + Estradiol <-> UDP + Estradiol-17beta 3-glucuronide  (cytosol)
   Genes: NODE_2_453202_454314

7. UDPglucuronate beta-D-glucuronosyltransferase(acceptor-unspecific), EC 2.4.1.17
   UDPglucuronate + Etiocholan-3alpha-ol-17-one <-> UDP + Etiocholan-3alpha-ol-17-one 3-glucuronide  (cytosol)
   Genes: NODE_2_453202_454314

8. UDPglucuronate beta-D-glucuronosyltransferase(acceptor-unspecific), EC 2.4.1.17
   UDPglucuronate + 2-Methoxyestrone <-> UDP + 2-Methoxyestrone 3-glucuronide  (cytosol)
   Genes: NODE_2_453202_454314

9. UDPglucuronate beta-D-glucuronosyltransferase(acceptor-unspecific), EC 2.4.1.17
   UDPglucuronate + 2-Methoxyestradiol-17beta <-> UDP + 2-Methoxy-estradiol-17beta 3-glucuronide  (cytosol)
   Genes: NODE_2_453202_454314

10. UDPglucuronate beta-D-glucuronosyltransferase(acceptor-unspecific), EC 2.4.1.17
   UDPglucuronate + Estriol <-> UDP + 16-Glucuronide-estriol  (cytosol)
   Genes: NODE_2_453202_454314

11. UDP-glucuronate beta-D-glucuronosyltransferase, EC 2.4.1.17
   UDPglucuronate + Trichloroethanol <-> UDP + Urochloralic acid  (cytosol)
   Genes: NODE_2_453202_454314

12. 3'-Phosphoadenylylsulfate:phenol sulfotransferase, EC 2.8.2.1
   3-phosphoadenylylsulfate + Phenol -> H+ + Adenosine 3-5-bisphosphate + Arylsulfate  (cytosol)

13. rxn11787, EC 2.4.1.17
   UDPglucuronate + SN-38 <-> UDP + SN-38G  (cytosol)
   Genes: NODE_2_453202_454314

14. rxn11789, EC 2.4.1.17
   UDPglucuronate + Codeine <-> UDP + Codeine-6-glucuronide  (cytosol)
   Genes: NODE_2_453202_454314

15. rxn11790, EC 2.4.1.17
   UDPglucuronate + Morphine <-> UDP + Morphine-3-glucuronide  (cytosol)
   Genes: NODE_2_453202_454314

16. rxn11791, EC 2.4.1.17
   UDPglucuronate + Morphine <-> UDP + Morphine-6-glucuronide  (cytosol)
   Genes: NODE_2_453202_454314

17. UDPglucuronate beta-D-glucuronosyltransferase (acceptor-unspecific), EC 2.4.1.17
   UDPglucuronate + ROH <-> UDP + Glucuronide  (cytosol)
   Genes: NODE_2_453202_454314

18. UDP-glucuronate glucuronohydrolase, EC 2.4.1.17
   H2O + UDPglucuronate -> UDP + Glucuronate  (cytosol)
   Genes: NODE_2_453202_454314

19. UDP-glucuronate glucuronohydrolase, EC 2.4.1.17
   H2O + UDPglucuronate -> UDP + beta-D-Glucuronic acid  (cytosol)
   Genes: NODE_2_453202_454314

20. R09426, EC 2.4.1.17
   UDPglucuronate + 4-(Methylnitrosamino)-1-(3-pyridyl)-1-butanol <-> UDP + 4-(Methylnitrosamino)-1-(3-pyridyl)-1-butanol glucuronide  (cytosol)
   Genes: NODE_2_453202_454314

21. R09427, EC 2.4.1.17
   H+ + UDPglucuronate + 4-(Methylnitrosamino)-1-(3-pyridyl)-1-butanol <-> UDP + NNAL-N-glucuronide  (cytosol)
   Genes: NODE_2_453202_454314

Subsystem: melatonin degradation I